Fatty acid biosynthesis in Chloroflexus aurantiacus (strain ATCC 29366 / DSM 635 / J-10-fl)
Subsystem of Path2Models BMID000000140966, a genome-scale metabolic model of Chloroflexus aurantiacus (strain ATCC 29366 / DSM 635 / J-10-fl). It holds 45 reactions and 20 genes.
The model assigns no subsystems; reactions are grouped by the KEGG pathway of their KEGG reaction, so a group may be only a fragment of its pathway. Arrows are two-way because the pipeline did not curate directions.

reaction | equation | compartment | EC | gene rule | PMID
R07765 | H(+) + NADH(2-) + (2E)-Octadecenoyl-[acp] ⇌ Octadecanoyl-[acyl-carrier protein] + NAD(+) | intracellular | 1.3.1.93 | Caur_2911 | -
Acyl-[acyl-carrier-protein],hydrogen-donor:oxygen oxidoreductase | Oleoyl-[acyl-carrier protein] + 2 H2O + an oxidized electron acceptor ⇌ Octadecanoyl-[acyl-carrier protein] + AH2 + dioxygen | intracellular | 1.14.19.2 | Caur_2012 | -
Hexadecanoyl-[acyl-carrier protein]:malonyl-CoA C-acyltransferase(decarboxylating, oxoacyl- and enoyl-reducing) | H(+) + NADH(2-) + trans-Hexadec-2-enoyl-[acp] ⇌ NAD(+) + palmitoyl-[acyl-carrier protein] | intracellular | 1.3.1.9, 2.3.1.86 | Caur_2911 | -
R07762 | CO(2) + 3-Oxostearoyl-[acp] + holo-[acyl-carrier protein] ⇌ carboxyacetyl-[acyl-carrier protein] + palmitoyl-[acyl-carrier protein] | intracellular | 2.3.1.179, 2.3.1.199, 2.3.1.41 | Caur_1116 or Caur_1931 | -
Hexadecanoyl-[acyl-carrier protein:malonyl-CoA C-acyltransferase(decarboxylating, oxoacyl- and enoyl-reducing and thioester-hydrolysing) | H(+) + trans-Hexadec-2-enoyl-[acp] + NADPH ⇌ NADP(+) + palmitoyl-[acyl-carrier protein] | intracellular | 1.3.1.10, 2.3.1.85 | Caur_2911 | -
R07763 | H(+) + 3-Oxostearoyl-[acp] + NADPH ⇌ 3-Hydroxyoctadecanoyl-[acp] + NADP(+) | intracellular | 1.1.1.100 | Caur_2733 or Caur_3262 or Caur_3422 or Caur_3773 | -
R07764 | H2O + (2E)-Octadecenoyl-[acp] ⇌ 3-Hydroxyoctadecanoyl-[acp] | intracellular | 4.2.1.134 | Caur_1433 | -
(3R)-3-Hydroxypalmitoyl-[acyl-carrier-protein]:NADP+ oxidoreductase | H(+) + 3-oxopalmitoyl-[acyl-carrier protein] + NADPH ⇌ (3R)-3-Hydroxypalmitoyl-[acyl-carrier protein] + NADP(+) | intracellular | 1.1.1.100, 2.3.1.85, 2.3.1.86 | Caur_2733 or Caur_3262 or Caur_3422 or Caur_3773 | -
(3R)-3-Hydroxypalmitoyl-[acyl-carrier-protein] hydro-lyase | H2O + trans-Hexadec-2-enoyl-[acp] ⇌ (3R)-3-Hydroxypalmitoyl-[acyl-carrier protein] | intracellular | 2.3.1.85, 2.3.1.86, 4.2.1.59, 4.2.1.61 | Caur_1433 | -
(3R)-3-Hydroxytetradecanoyl-[acyl-carrier-protein]:NADP+ oxidoreductase | H(+) + 3-Oxotetradecanoyl-[acp] + NADPH ⇌ (3R)-3-Hydroxytetradecanoyl-[acyl-carrier protein] + NADP(+) | intracellular | 1.1.1.100, 2.3.1.85, 2.3.1.86 | Caur_2733 or Caur_3262 or Caur_3422 or Caur_3773 | -
(3R)-3-Hydroxypalmitoyl-[acyl-carrier-protein] hydro-lyase | H2O + trans-Tetradec-2-enoyl-[acp] ⇌ (3R)-3-Hydroxytetradecanoyl-[acyl-carrier protein] | intracellular | 2.3.1.85, 2.3.1.86, 4.2.1.59, 4.2.1.61 | Caur_1433 | -
(3R)-3-Hydroxydodecanoyl-[acyl-carrier-protein]:NADP+ oxidoreductase | H(+) + 3-Oxododecanoyl-[acp] + NADPH ⇌ (R)-3-Hydroxydodecanoyl-[acp] + NADP(+) | intracellular | 1.1.1.100, 2.3.1.85, 2.3.1.86 | Caur_2733 or Caur_3262 or Caur_3422 or Caur_3773 | -
(3R)-3-Hydroxybutanoyl-[acyl-carrier-protein] hydro-lyase | H2O + trans-Dodec-2-enoyl-[acp] ⇌ (R)-3-Hydroxydodecanoyl-[acp] | intracellular | 2.3.1.85, 2.3.1.86, 4.2.1.58, 4.2.1.59, 4.2.1.60, 4.2.1.61 | Caur_1433 | -
(3R)-3-Hydroxydecanoyl-[acyl-carrier-protein]:NADP+ oxidoreductase | H(+) + 3-Oxodecanoyl-[acp] + NADPH ⇌ (3R)-3-Hydroxydecanoyl-[acyl-carrier protein] + NADP(+) | intracellular | 1.1.1.100, 2.3.1.85, 2.3.1.86 | Caur_2733 or Caur_3262 or Caur_3422 or Caur_3773 | -
(3R)-3-Hydroxybutanoyl-[acyl-carrier-protein] hydro-lyase | H2O + trans-Dec-2-enoyl-[acp] ⇌ (3R)-3-Hydroxydecanoyl-[acyl-carrier protein] | intracellular | 2.3.1.85, 2.3.1.86, 4.2.1.58, 4.2.1.59, 4.2.1.60, 4.2.1.61 | Caur_1433 | -
(3R)-3-Hydroxyoctanoyl-[acyl-carrier-protein]:NADP+ oxidoreductase | H(+) + 3-Oxooctanoyl-[acp] + NADPH ⇌ (3R)-3-Hydroxyoctanoyl-[acyl-carrier protein] + NADP(+) | intracellular | 1.1.1.100, 2.3.1.85, 2.3.1.86 | Caur_2733 or Caur_3262 or Caur_3422 or Caur_3773 | -
(3R)-3-Hydroxybutanoyl-[acyl-carrier-protein] hydro-lyase | H2O + trans-Oct-2-enoyl-[acp] ⇌ (3R)-3-Hydroxyoctanoyl-[acyl-carrier protein] | intracellular | 2.3.1.85, 2.3.1.86, 4.2.1.58, 4.2.1.59, 4.2.1.61 | Caur_1433 | -
(3R)-3-Hydroxyhexanoyl-[acyl-carrier-protein]:NADP+ oxidoreductase | H(+) + 3-Oxohexanoyl-[acp] + NADPH ⇌ (R)-3-Hydroxyhexanoyl-[acp] + NADP(+) | intracellular | 1.1.1.100, 2.3.1.85, 2.3.1.86 | Caur_2733 or Caur_3262 or Caur_3422 or Caur_3773 | -
(3R)-3-Hydroxybutanoyl-[acyl-carrier-protein] hydro-lyase | H2O + trans-Hex-2-enoyl-[acp] ⇌ (R)-3-Hydroxyhexanoyl-[acp] | intracellular | 2.3.1.85, 2.3.1.86, 4.2.1.58, 4.2.1.59 | Caur_1433 | -
(3R)-3-Hydroxybutanoyl-[acyl-carrier protein]:NADP+ oxidoreductase | H(+) + acetoacetyl-[acyl-carrier protein] + NADPH ⇌ NADP(+) + (3R)-3-Hydroxybutanoyl-[acyl-carrier protein] | intracellular | 1.1.1.100, 2.3.1.85, 2.3.1.86 | Caur_2733 or Caur_3262 or Caur_3422 or Caur_3773 | -
(3R)-3-Hydroxybutanoyl-[acyl-carrier-protein] hydro-lyase | H2O + But-2-enoyl-[acyl-carrier protein] ⇌ (3R)-3-Hydroxybutanoyl-[acyl-carrier protein] | intracellular | 4.2.1.58, 4.2.1.59 | Caur_1433 | -
Tetradecanoyl-[acyl-carrier protein]:malonyl-CoA C-acyltransferase(decarboxylating, oxoacyl- and enoyl-reducing and thioester-hydrolysing) | H(+) + trans-Tetradec-2-enoyl-[acp] + NADPH ⇌ NADP(+) + myristoyl-[acyl-carrier protein] | intracellular | 1.3.1.10, 2.3.1.85 | Caur_2911 | -
Tetradecanoyl-[acyl-carrier protein]:malonyl-[acyl-carrier-protein] C-acyltransferase (decarboxylating) | CO(2) + 3-oxopalmitoyl-[acyl-carrier protein] + holo-[acyl-carrier protein] ⇌ carboxyacetyl-[acyl-carrier protein] + myristoyl-[acyl-carrier protein] | intracellular | 2.3.1.179, 2.3.1.180, 2.3.1.41, 2.3.1.85, 2.3.1.86 | Caur_1116 or Caur_1931 | -
Acyl-[acyl-carrier-protein]:malonyl-[acyl-carrier-protein] C-acyltransferase (decarboxylating) | acetyl-[acyl-carrier protein] + carboxyacetyl-[acyl-carrier protein] ⇌ acetoacetyl-[acyl-carrier protein] + CO(2) + holo-[acyl-carrier protein] | intracellular | 2.3.1.179, 2.3.1.180, 2.3.1.41, 2.3.1.85, 2.3.1.86 | Caur_2406 or Caur_3529 or Caur_1116 or Caur_1931 | -
acetyl-CoA:[acyl-carrier-protein] S-acetyltransferase | CoA + acetyl-[acyl-carrier protein] ⇌ acetyl-CoA(4-) + holo-[acyl-carrier protein] | intracellular | 2.3.1.179, 2.3.1.180, 2.3.1.38, 2.3.1.41, 2.3.1.85, 2.3.1.86 | Caur_2406 or Caur_3529 | -
dodecanoyl-[acyl-carrier-protein]:malonyl-[acyl-carrier-protein] C-acyltransferase (decarboxylating) | CO(2) + 3-Oxotetradecanoyl-[acp] + holo-[acyl-carrier protein] ⇌ carboxyacetyl-[acyl-carrier protein] + a dodecanoyl-[acp] | intracellular | 2.3.1.179, 2.3.1.180, 2.3.1.41, 2.3.1.85, 2.3.1.86 | Caur_1116 or Caur_1931 | -
Dodecanoyl-[acyl-carrier protein]:malonyl-CoA C-acyltransferase(decarboxylating, oxoacyl- and enoyl-reducing) | H(+) + NADH(2-) + trans-Dodec-2-enoyl-[acp] ⇌ a dodecanoyl-[acp] + NAD(+) | intracellular | 1.3.1.9, 2.3.1.86 | Caur_2911 | -
Dodecanoyl-[acyl-carrier protein]: malonyl-CoA C-acyltransferase(decarboxylating, oxoacyl- and enoyl-reducing and thioester-hydrolysing) | H(+) + trans-Dodec-2-enoyl-[acp] + NADPH ⇌ NADP(+) + a dodecanoyl-[acp] | intracellular | 1.3.1.10, 2.3.1.85 | Caur_2911 | -
Dodecanoyl-[acyl-carrier-protein] hydrolase | H2O + a dodecanoyl-[acp] ⇌ H(+) + laurate + holo-[acyl-carrier protein] | intracellular | 3.1.2.14, 3.1.2.21 | - | -
Decanoyl-[acyl-carrier protein]:malonyl-[acyl-carrier-protein] C-acyltransferase (decarboxylating) | CO(2) + 3-Oxododecanoyl-[acp] + holo-[acyl-carrier protein] ⇌ decanoyl-[acyl-carrier protein] + carboxyacetyl-[acyl-carrier protein] | intracellular | 2.3.1.179, 2.3.1.180, 2.3.1.41, 2.3.1.85, 2.3.1.86 | Caur_1116 or Caur_1931 | -
Decanoyl-[acyl-carrier protein]:malonyl-CoA C-acyltransferase(decarboxylating, oxoacyl- and enoyl-reducing) | H(+) + NADH(2-) + trans-Dec-2-enoyl-[acp] ⇌ decanoyl-[acyl-carrier protein] + NAD(+) | intracellular | 1.3.1.9, 2.3.1.86 | Caur_2911 | -
Decanoyl-[acyl-carrier protein]:malonyl-CoA C-acyltransferase(decarboxylating, oxoacyl- and enoyl-reducing and thioester-hydrolysing) | H(+) + trans-Dec-2-enoyl-[acp] + NADPH ⇌ decanoyl-[acyl-carrier protein] + NADP(+) | intracellular | 1.3.1.10, 2.3.1.85 | Caur_2911 | -
Octanoyl-[acyl-carrier protein]:malonyl-CoA C-acyltransferase(decarboxylating, oxoacyl- and enoyl-reducing and thioester-hydrolysing) | H(+) + trans-Oct-2-enoyl-[acp] + NADPH ⇌ NADP(+) + octanoyl-[acyl-carrier protein] | intracellular | 1.3.1.10, 2.3.1.85 | Caur_2911 | -
Hexanoyl-[acyl-carrier protein]:oxoacyl- and enoyl-reducing and thioester-hydrolysing) | H(+) + trans-Hex-2-enoyl-[acp] + NADPH ⇌ Hexanoyl-[acp] + NADP(+) | intracellular | 1.3.1.10, 2.3.1.85 | Caur_2911 | -
hexanoyl-[acyl-carrier protein]:malonyl-[acyl-carrier-protein] C-acyltransferase (decarboxylating) | CO(2) + 3-Oxooctanoyl-[acp] + holo-[acyl-carrier protein] ⇌ carboxyacetyl-[acyl-carrier protein] + Hexanoyl-[acp] | intracellular | 2.3.1.179, 2.3.1.180, 2.3.1.41, 2.3.1.85, 2.3.1.86 | Caur_1116 or Caur_1931 | -
Hexanoyl-[acyl-carrier protein]:malonyl-CoA C-acyltransferase(decarboxylating, oxoacyl- and enoyl-reducing) | H(+) + NADH(2-) + trans-Hex-2-enoyl-[acp] ⇌ Hexanoyl-[acp] + NAD(+) | intracellular | 1.3.1.9, 2.3.1.86 | Caur_2911 | -
Tetradecanoyl-[acyl-carrier protein]:malonyl-CoA C-acyltransferase(decarboxylating, oxoacyl- and enoyl-reducing) | H(+) + NADH(2-) + trans-Tetradec-2-enoyl-[acp] ⇌ myristoyl-[acyl-carrier protein] + NAD(+) | intracellular | 1.3.1.9, 2.3.1.86 | Caur_2911 | -
Octanoyl-[acyl-carrier protein]:malonyl-CoA C-acyltransferase(decarboxylating, oxoacyl- and enoyl-reducing) | H(+) + NADH(2-) + trans-Oct-2-enoyl-[acp] ⇌ NAD(+) + octanoyl-[acyl-carrier protein] | intracellular | 1.3.1.9, 2.3.1.86 | Caur_2911 | -
Butyryl-[acyl-carrier protein]:malonyl-CoA C-acyltransferase(decarboxylating, oxoacyl- and enoyl-reducing) | H(+) + NADH(2-) + But-2-enoyl-[acyl-carrier protein] ⇌ Butyryl-[acp] + NAD(+) | intracellular | 1.3.1.9, 2.3.1.86 | Caur_2911 | -
butyryl-[acyl-carrier protein]:malonyl-[acyl-carrier-protein] C-acyltransferase (decarboxylating) | CO(2) + 3-Oxohexanoyl-[acp] + holo-[acyl-carrier protein] ⇌ carboxyacetyl-[acyl-carrier protein] + Butyryl-[acp] | intracellular | 2.3.1.179, 2.3.1.180, 2.3.1.41, 2.3.1.85, 2.3.1.86 | Caur_1116 or Caur_1931 | -
Butyryl-[acyl-carrier protein]:malonyl-CoA C-acyltransferase(decarboxylating, oxoacyl- and enoyl-reducing and thioester-hydrolysing) | H(+) + But-2-enoyl-[acyl-carrier protein] + NADPH ⇌ Butyryl-[acp] + NADP(+) | intracellular | 1.3.1.10 | Caur_2911 | -
Octanoyl-[acyl-carrier protein]:malonyl-[acyl-carrier-protein] C-acyltransferase (decarboxylating) | CO(2) + 3-Oxodecanoyl-[acp] + holo-[acyl-carrier protein] ⇌ carboxyacetyl-[acyl-carrier protein] + octanoyl-[acyl-carrier protein] | intracellular | 2.3.1.179, 2.3.1.180, 2.3.1.41, 2.3.1.85, 2.3.1.86 | Caur_1116 or Caur_1931 | -
Malonyl-CoA:[acyl-carrier-protein] S-malonyltransferase | CoA + carboxyacetyl-[acyl-carrier protein] ⇌ malonyl-CoA(5-) + holo-[acyl-carrier protein] | intracellular | 2.3.1.0, 2.3.1.39, 2.3.1.85, 2.3.1.86 | Caur_2407 | -
Acetyl-CoA:carbon-dioxide ligase (ADP-forming) | H(+) + malonyl-CoA(5-) + ADP + phosphate ⇌ acetyl-CoA(4-) + ATP + bicarbonate | intracellular | 6.4.1.2 | Caur_1647 or Caur_1648 or Caur_3421 or Caur_3739 or Caur_1378 | -
Palmitate:CoA ligase (AMP-forming) | diphosphate(3-) + AMP + palmitoyl-CoA ⇌ palmitate + CoA + ATP | intracellular | 6.2.1.12, 6.2.1.3 | Caur_1072 or Caur_1085 or MetaCyc_GIXU_1914_MONOMER | -

Genes: Caur_2911, Caur_1433, Caur_1116, Caur_1931, Caur_2733, Caur_3262, Caur_3422, Caur_3773, Caur_2406, Caur_3529, Caur_2407, Caur_1072, Caur_1085, MetaCyc_GIXU_1914_MONOMER, Caur_1647, Caur_1648, Caur_3421, Caur_3739, Caur_1378, Caur_2012